One subsystem of AGORA2 Helicobacter pylori NQ4216, a genome-scale metabolic model of Helicobacter pylori NQ4216, version 2.01: 10 reactions and 10 genes.
Reactions are grouped by the subsystem they have in other AGORA2 strains.

1. L-alanine dehydrogenase, EC 1.4.1.1
   L-alanine + H2O + NAD+ → H+ + NADH + Ammonium + Pyruvate  (cytoplasm)
   Genes: 992023.3.117.peg

2. Alanine Racemase, EC 5.1.1.1
   L-alanine ⇌ D-alanine  (cytoplasm)
   Genes: 992023.3.1278.peg

3. D-alanine--D-alanine ligase (EC 6.3.2.4)
   2 D-alanine + ATP → ADP + D-Alanyl-D-alanine + H+ + phosphate  (cytoplasm)

4. D-Amino acid dehydrogenase, EC 1.4.99.1
   D-alanine + FAD + H2O → FADH2 + Ammonium + Pyruvate  (cytoplasm)
   Genes: AYS48_RS06165

5. Argininosuccinate Lyase, EC 4.3.2.1
   N(omega)-(L-Arginino)succinate ⇌ L-arginine + Fumarate  (cytoplasm)
   Genes: 992023.3.1328_25.peg

6. L Aspartate ammonia ligase ADP forming, irreversible
   L-aspartate + ATP + Ammonium → ADP + L-asparagine + H+ + phosphate  (cytoplasm)
   Genes: WP_001197167.1

7. L-Asparagine:hydroxylamine gamma-aspartyltransferase
   L-asparagine + H+ + Hydroxylamine ⇌ L-Aspartylhydroxamate + Ammonium  (cytoplasm)
   Genes: WP_000117444.1

8. L-Asparagine Amidohydrolase / Cyanoamino Acid Metabolism / Nitrogen Metabolism Ec:3.5.1.1 Ec:3.5.1.38
   L-asparagine + H2O → L-aspartate + Ammonium  (cytoplasm)
   Genes: 992023.3.1056_15.peg

9. L-aspartase, EC 4.3.1.1
   L-aspartate → Fumarate + Ammonium  (cytoplasm)
   Genes: AYS48_RS04745 or WP_001217509.1

10. Aspartate Transaminase, EC 2.6.1.1
   2-Oxoglutarate + L-aspartate ⇌ L-glutamate + Oxaloacetate  (cytoplasm)
   Genes: 992023.3.1005.peg

Subsystem: Alanine and aspartate metabolism